One subsystem of AGORA2 Stenotrophomonas maltophilia PML168, a genome-scale metabolic model of Stenotrophomonas maltophilia PML168, version 2.01: 4 reactions and 8 genes.

1. GTP:alpha-D-glucose-1-phosphate guanylyltransferase
   D-Glucose 1-phosphate + GTP + H+ => GDP-glucose + Diphosphate  (cytosol)
   Genes: WP_019183373.1 or BN96_RS05070

2. Glucose-1-Phosphate Thymidylyltransferase, EC 2.7.7.24
   dTTP + D-Glucose 1-phosphate + H+ => dTDP-glucose(2-) + Diphosphate  (cytosol)
   Genes: BN96_RS00960 or WP_019182578.1
   MetaNetX MNXR69063

3. DTDPglucose 4, 6-Dehydratase, EC 4.2.1.46
   dTDP-glucose(2-) => dTDP-4-dehydro-6-deoxy-alpha-D-glucose(2-) + H2O  (cytosol)
   Genes: BN96_RS00965 or WP_019182579.1
   MetaNetX MNXR5009

4. ATP:D-ribose-5-phosphate 1-phosphotransferase
   ATP + alpha-D-Ribose 5-phosphate <=> ADP + H+ + D-Ribose 1,5-bisphosphate  (cytosol)
   Genes: BN96_RS08995 or WP_019184112.1

Subsystem: Nucleotide sugar metabolism